Carbohydrate Metabolism in an organism or community that the file does not name
Subsystem of SRR9205627.asm1 (Gibbons-Lab/2021_microbiome_course_data), a genome-scale metabolic model of an organism or community that the file does not name. It holds 8 reactions and 5 genes.
The model file names no subsystems; reactions are grouped by the subsystem or pathway that their identifiers have in BiGG, VMH, KEGG or MetaCyc, so a group may be only a fragment of its pathway.

- Acetate + ATP → Acetyl adenylate + Diphosphate in the cytosol. Acetate CoA ligase AMP-forming, encoded by k141_3_76.
- Acetyl adenylate + CoA ⇌ Acetyl-CoA + AMP in the cytosol. Acetyl adenylate CoA ligase AMP-forming, encoded by k141_3_76.
- D-Glucose ⇌ Beta-D-Glucose in the cytosol. Alpha-D-Glucose 1-epimerase, no gene assigned.
- ATP + Beta-D-Glucose → ADP + Beta D glucose 6 phosphate + H+ in the cytosol. ATP D-glucose 6-phosphotransferase, encoded by k141_44_7.
- ATP + D-Gluconate → 6-Phospho-D-gluconate + ADP + H+ in the cytosol. Gluconokinase, encoded by k141_119_149.
- Alpha D-glucose ⇌ D-Glucose in the cytosol. Aldose 1-epimerase (EC 5.1.3.3), encoded by k141_87_171.
- ATP + D-Glucose → ADP + D-Glucose 6-phosphate + H+ in the cytosol. Hexokinase (D-glucose:ATP), encoded by k141_44_7.
- ATP + D-Ribose → ADP + Alpha-D-Ribose 5-phosphate + H+ in the cytosol. Ribokinase reversible, encoded by k141_26_44.

Genes: k141_3_76, k141_44_7, k141_119_149, k141_87_171, k141_26_44